Others in Bacillus cereus VDM053
Subsystem of AGORA2 Bacillus cereus VDM053, a genome-scale metabolic model of Bacillus cereus VDM053, version 2.01. It holds 3 reactions and 5 genes.

1. Trimetaphosphate hydrolase
   H2O + Trimetaphosphate <=> H+ + triphosphate(5-)  (cytosol)
   Genes: WP_016128382.1

2. triphosphoribosyl-dephospho-CoA synthase
   ATP + Dephospho-CoA + H+ <=> Adenine + 2-(5-triphosphoribosyl)-3-dephospho-CoA  (cytosol)
   Genes: IKQ_RS29700 or IKQ_RS20740 or WP_000517536.1

3. Peptide-methionine thioredoxin-disulfide S-oxidoreductase
   H2O + Peptide-L-methionine + Oxidized thioredoxin <=> Peptide-L-methionine (R)-S-oxide + Reduced thioredoxin  (cytosol)
   Genes: IKQ_RS30265

Genes: WP_016128382.1, IKQ_RS29700, IKQ_RS20740, WP_000517536.1, IKQ_RS30265